folate transformations I in Serinicoccus marinus
Subsystem of Serinicoccus-marinus (paromita98/RECONSTRUCTION-OF-GENOME-SCALE-METABOLIC-MODEL), a genome-scale metabolic model of Serinicoccus marinus. It holds 8 reactions and 3 genes.

reaction | equation | compartment | EC | gene rule | PMID
rxn00693_c0: 5-Methyltetrahydrofolate:L-homocysteine S-methyltransferase | Homocysteine + 5-Methyltetrahydrofolate → L-Methionine + Tetrahydrofolate | cytosol | 2.1.1.13 | NZ_CP043808_1_2792669_2796247 | -
rxn00690_c0: Formate:tetrahydrofolate ligase (ADP-forming) | ATP + Formate + Tetrahydrofolate → Phosphate + ADP + 10-Formyltetrahydrofolate | cytosol | 6.3.4.3 | NZ_CP043808_1_2673600_2671945 | -
rxn00691_c0: 10-Formyltetrahydrofolate amidohydrolase | H2O + 10-Formyltetrahydrofolate → H+ + Formate + Tetrahydrofolate | cytosol | 3.5.1.10 | - | -
rxn00692_c0: 5,10-Methylenetetrahydrofolate:glycine hydroxymethyltransferase | H2O + Glycine + 5-10-Methylenetetrahydrofolate ⇌ L-Serine + Tetrahydrofolate | cytosol | 2.1.2.1 | - | -
rxn15964_c0: 5,10-methylenetetrahydromethanopterin:glycine hydroxymethyltransferase | L-Serine + H4MPT → H2O + Glycine + 5,10-Methylenetetrahydromethanopterin | cytosol | 2.1.2.1 | - | - Closed in the default model.
rxn01211_c0: 5,10-Methenyltetrahydrofolate 5-hydrolase(decyclizing) | H2O + 5-10-Methenyltetrahydrofolate ⇌ H+ + 10-Formyltetrahydrofolate | cytosol | 3.5.4.9 | NZ_CP043808_1_2310305_2309475 | -
rxn00907_c0: 5,10-methylenetetrahydrofolate:NADP+ oxidoreductase | NADP + 5-10-Methylenetetrahydrofolate ⇌ NADPH + 5-10-Methenyltetrahydrofolate | cytosol | 1.5.1.5 | NZ_CP043808_1_2310305_2309475 | -
rxn16206_c0: 5-methyltetrahydropteroyltri-L-glutamate:L-selenohomocysteine Se-methyltransferase | 5-Methyltetrahydropteroyltri-L-glutamate + Selenohomocysteine ⇌ Tetrahydropteroyltri-L-glutamate + Selenomethionine | cytosol | 2.1.1.13 | NZ_CP043808_1_2792669_2796247 | -

Genes: NZ_CP043808_1_2673600_2671945, NZ_CP043808_1_2792669_2796247, NZ_CP043808_1_2310305_2309475